69713.4 (emmamglass/ProbioticsAndWomensHealth): Citrate cycle (TCA cycle)
Organism: Treponema socranskii subsp. buccale
6 reactions and 12 genes.
The model file names no subsystems; reactions are grouped by the subsystem or pathway that their identifiers have in BiGG, VMH, KEGG or MetaCyc, so a group may be only a fragment of its pathway.
Gene identifiers with a prefix, such as fpr:FP2_16180, appear to be sequence matches in KEGG and can belong to other species.

reaction | equation | compartment | EC | gene rule | PMID
rxn30643_c: Complex_II | Succinate + Q <-> Fumarate + QH2 | cytosol | 1.3.5.1 | fpr:FP2_16180 or pxv:FXF36_03685 or chy:CHY_0065 or dhd:Dhaf_4309 or amt:Amet_3009 or bcir:C2I06_14410 or aoe:Clos_2307 or tsu:Tresu_2509 or bng:EH206_14275 | -
rxn34204_c: Citrate Synthase | H2O + Acetyl-CoA + Oxaloacetate -> CoA + H+ + Citrate | cytosol | 2.3.3.1, 2.3.3.16, 2.3.3.3 | tsu:Tresu_0609 | -
rxn33231_c: Aconitate Hydratase | Citrate <-> H2O + cis-Aconitate | cytosol | 4.2.1.3, 4.2.1.4 | hyf:DTO96_101282 | -
rxn34304_c: Aconitate Hydratase, Cytoplasmic, Putative / Citrate Hydro-Lyase/Aconitase, Putative | cis-Aconitate + H2O <-> Isocitrate | cytosol | 4.2.1.3 | hyf:DTO96_101282 | -
rxn32171_c: Isocitrate:Nadp+ Oxidoreductase | NADP + Isocitrate <-> NADPH + H+ + Oxalosuccinate | cytosol | 1.1.1.42 | tsu:Tresu_0393 | -
rxn25051_c: IDH (ambiguous) | Oxalosuccinate + H+ -> CO2 + 2-Oxoglutarate | cytosol | 1.1.1.42, 4.1.1.- | tsu:Tresu_0393 | -